A KEGG organism pathway
Organism: Ochrobactrum sp. BTU1 (Prokaryotes > Bacteria > Alphaproteobacteria > Ochrobactrum)
Derived from the reference map by orthology, which does not show that the pathway is active here.
Only part of this genome's gene assignments is listed here.

Reactions:
- D-Glucose 1-phosphate => UDP-glucose. UTP + D-Glucose 1-phosphate <=> Diphosphate + UDP-glucose (R00289, EC 2.7.7.9). Catalysed by UTP--glucose-1-phosphate uridylyltransferase: galU (KMS41_12325).
- D-Glucose 6-phosphate <=> D-Fructose 6-phosphate (R00771, EC 5.3.1.9). Catalysed by glucose-6-phosphate isomerase: pgi (KMS41_01400).
- UDP-glucose + D-Glucose 6-phosphate => alpha,alpha'-Trehalose 6-phosphate. UDP-glucose + alpha-D-Glucose 6-phosphate <=> UDP + alpha,alpha'-Trehalose 6-phosphate (R02737, EC 2.4.1.15). Catalysed by trehalose 6-phosphate synthase: otsA (KMS41_26315).
- D-Fructose => D-Fructose 6-phosphate. ATP + D-Fructose <=> ADP + D-Fructose 6-phosphate (R00760, EC 2.7.1.4). Catalysed by fructokinase: KMS41_22230.

The pathway described above: Starch and sucrose metabolism - Ochrobactrum sp. BTU1
KEGG pathway occ00500
Class: Metabolism > Carbohydrate metabolism
